Exchange and demand reactions in an organism or community that the file does not name
Subsystem of iAN818m (Fxe/biomodels), a genome-scale metabolic model of an organism or community that the file does not name. It holds 116 reactions.

Boundary reactions, extc, both ways: GLYCLT; NO3; GAL; SER-D; LAC-L; INDOLE; PECT; CYS-L; NAGAN; VAL-L; XYL-D; GALUR; ACALD; GLYC3P; THM; MELIB; YBTFE; NO2; THR-L; FRU; MALTHX; ADN; 12PPD-S; SUCC; DURI; HXAN; LEU-L; YBT; NMN; AC; FE2; CIT; TTDCA; MNL; ALA-L; XAN; TAUR; ACNAM; PHE-L; GLYB; CSN; HDCA; URA; DHA; ACMANA; 5MTR; DAD-2; OCDCA; RIB-D; MALTTTR; ASN-L; NH4; MET-D; FOR; ORN; TYR-L; 26DAP-M; CELLI; PTRC; DCYT; GLU-L; MALT; CHOL; SO4; Pi; GUA; THYMD; TSUL; H2O; GLN-L; 44DAGEG; ARG-L; CRN; ASP-L; O2; TRP-L; MALTTR; ETOH; NAC; TRE; GLY; H; NA1; GLCUR; PYR; MALTPT; K; LYS-L; ALA-D; PNTO-R; FUM; ACGAM; RMN; UREA; MAL-L; CYTD; LAC-D; GBBTN; MAN; MET-L; ARAB-L; CO2; GLC-D; SPMD; GLYC; GLCN; SER-L; URI; TARTR-L; ILE-L; HIS-L; GLYALD; CBL1; ISOM; PRO-L.
Boundary reactions, cytosol, leaves the system: Biomass.